Transporters pathway in Toxoplasma gondii ME49
Subsystem of model_Tgondii (BioSystemsUM/merlinv4_paper), a genome-scale metabolic model of Toxoplasma gondii ME49. It holds 138 reactions and 24 genes.

1. 1.0 S-Adenosyl-L-methionine (out) + 1.0 H+ (out) => 1.0 S-Adenosyl-L-methionine (in) + 1.0 H+ (in) (TO1000017__mem)
   S-Adenosyl-L-methionine [outside] + H+ [outside] -> H+ [inside] + S-Adenosyl-L-methionine [inside]
   Genes: TGME49_225140 or TGME49_236020 or TGME49_260220

2. 1.0 alpha-D-Glucose (out) => 1.0 alpha-D-Glucose (in) (TO0019001__mem)
   alpha-D-Glucose [outside] -> alpha-D-Glucose [inside]
   Genes: GT1

3. 1.0 Cyanide ion (in) <=> 1.0 Cyanide ion (out) (TR0000150__mem)
   Cyanide ion [inside] <-> Cyanide ion [outside]
   Genes: TGME49_251780 or HSP70 or TGME49_311720

4. 1.0 D-Galactose (out) => 1.0 D-Galactose (in) (TO0000108__mem)
   D-Galactose [outside] -> D-Galactose [inside]
   Genes: GT1

5. 1.0 H2O (in) + 1.0 ATP (in) + 1.0 H+ (in) + 1.0 4-Hydroxy-3-polyprenylbenzoate (out) => 1.0 ADP (in) + 1.0 Orthophosphate (in) + 1.0 4-Hydroxy-3-polyprenylbenzoate (in) + 1.0 H+ (out) (TZ3101442__mem)
   H2O [inside] + H+ [inside] + ATP [inside] + 4-Hydroxy-3-polyprenylbenzoate [outside] -> ADP [inside] + 4-Hydroxy-3-polyprenylbenzoate [inside] + H+ [outside] + Orthophosphate [inside]
   Genes: TGME49_224190

6. 1.0 Deoxyinosine (out) => 1.0 Deoxyinosine (in) (TO0003279__mem)
   Deoxyinosine [outside] -> Deoxyinosine [inside]
   Genes: TGME49_244440 or TGME49_233130

7. 1.0 7,8-Dihydrobiopterin (out) + 1.0 H+ (out) => 1.0 7,8-Dihydrobiopterin (in) + 1.0 H+ (in) (TO1001895__mem)
   7,8-Dihydrobiopterin [outside] + H+ [outside] -> H+ [inside] + 7,8-Dihydrobiopterin [inside]
   Genes: TGME49_225140 or TGME49_236020 or TGME49_260220

8. 1.0 Pyruvate (out) <=> 1.0 Pyruvate (in) (TR0000020__mem)
   Pyruvate [outside] <-> Pyruvate [inside]
   Genes: TGME49_204370

9. 1.0 Inosine (out) => 1.0 Inosine (in) (TO0000246__mem)
   Inosine [outside] -> Inosine [inside]
   Genes: TGME49_244440 or TGME49_233130

10. 1.0 Diphosphate (in) <=> 1.0 Diphosphate (out) (TR0000012__mem)
   Diphosphate [inside] <-> Diphosphate [outside]
   Genes: TGME49_251780 or HSP70 or TGME49_311720

11. 1.0 Thymidine (out) => 1.0 Thymidine (in) (TO0000184__mem)
   Thymidine [outside] -> Thymidine [inside]
   Genes: TGME49_244440 or TGME49_233130

12. 1.0 Glycine (in) + 1.0 H+ (in) => 1.0 Glycine (out) + 1.0 H+ (out) (TI1000033__mem)
   Glycine [inside] + H+ [inside] -> H+ [outside] + Glycine [outside]
   Genes: TGME49_227580

13. 1.0 Cytidine (out) => 1.0 Cytidine (in) (TO0000367__mem)
   Cytidine [outside] -> Cytidine [inside]
   Genes: TGME49_244440 or TGME49_233130

14. 1.0 Adenosine (out) => 1.0 Adenosine (in) (TO0000182__mem)
   Adenosine [outside] -> Adenosine [inside]
   Genes: TGME49_244440 or TGME49_233130

15. 1.0 Halide (in) <=> 1.0 Halide (out) (TR0011684__mem)
   Halide [inside] <-> Halide [outside]
   Genes: TGME49_251780 or HSP70 or TGME49_311720

16. 1.0 P1,P3-Bis(5'-adenosyl) triphosphate (out) => 1.0 P1,P3-Bis(5'-adenosyl) triphosphate (in) (TO0003705__mem)
   P1,P3-Bis(5'-adenosyl) triphosphate [outside] -> P1,P3-Bis(5'-adenosyl) triphosphate [inside]
   Genes: TGME49_244440 or TGME49_233130

17. 1.0 3-Keto-beta-D-galactose (out) => 1.0 3-Keto-beta-D-galactose (in) (TO0003193__mem)
   3-Keto-beta-D-galactose [outside] -> 3-Keto-beta-D-galactose [inside]
   Genes: GT1

18. 1.0 H2O (in) + 1.0 Long-chain fatty acid (out) + 1.0 ATP (in) => 1.0 Long-chain fatty acid (in) + 1.0 ADP (in) + 1.0 Orthophosphate (in) (TO3000960__mem)
   H2O [inside] + ATP [inside] + Long-chain fatty acid [outside] -> Long-chain fatty acid [inside] + ADP [inside] + Orthophosphate [inside]
   Genes: TGME49_239020 or ABCB1

19. 1.0 Selenite (in) <=> 1.0 Selenite (out) (TR0003387__mem)
   Selenite [inside] <-> Selenite [outside]
   Genes: TGME49_251780 or HSP70 or TGME49_311720

20. 1.0 H2O (in) + 1.0 3',5'-Cyclic AMP (in) + 1.0 ATP (in) => 1.0 3',5'-Cyclic AMP (out) + 1.0 ADP (in) + 1.0 Orthophosphate (in) (TI3001535__mem)
   H2O [inside] + ATP [inside] + 3',5'-Cyclic AMP [inside] -> ADP [inside] + 3',5'-Cyclic AMP [outside] + Orthophosphate [inside]
   Genes: TGME49_239020 or ABCB1

21. 1.0 D-Mannose (out) => 1.0 D-Mannose (in) (TO0000138__mem)
   D-Mannose [outside] -> D-Mannose [inside]
   Genes: GT1

22. 1.0 H2O (in) + 1.0 ATP (in) + 1.0 H+ (in) => 1.0 ADP (in) + 1.0 Orthophosphate (in) + 1.0 H+ (out) (TI3000010__mem)
   H2O [inside] + H+ [inside] + ATP [inside] -> ADP [inside] + H+ [outside] + Orthophosphate [inside]
   Genes: TGME49_284598 or TGME49_284602

23. 1.0 Citrate (in) + 1.0 2-Oxoglutarate (out) => 1.0 2-Oxoglutarate (in) + 1.0 Citrate (out) (TO2903040__mem)
   2-Oxoglutarate [outside] + Citrate [inside] -> 2-Oxoglutarate [inside] + Citrate [outside]
   Genes: TGME49_249702

24. 1.0 Dihydrobiopterin (out) + 1.0 H+ (out) => 1.0 Dihydrobiopterin (in) + 1.0 H+ (in) (TO1000231__mem)
   Dihydrobiopterin [outside] + H+ [outside] -> H+ [inside] + Dihydrobiopterin [inside]
   Genes: TGME49_225140 or TGME49_236020 or TGME49_260220

25. 1.0 D-Glucose (out) => 1.0 D-Glucose (in) (TO0000027__mem)
   D-Glucose [outside] -> D-Glucose [inside]
   Genes: GT1

26. 1.0 Guanosine (out) => 1.0 Guanosine (in) (TO0000311__mem)
   Guanosine [outside] -> Guanosine [inside]
   Genes: TGME49_244440 or TGME49_233130

27. 1.0 Adenine (in) + 1.0 H+ (out) <=> 1.0 H+ (in) + 1.0 Adenine (out) (TR2000128__mem)
   H+ [outside] + Adenine [inside] <-> H+ [inside] + Adenine [outside]
   Genes: TGME49_249900

28. 1.0 Nitrate (in) <=> 1.0 Nitrate (out) (TR0000209__mem)
   Nitrate [inside] <-> Nitrate [outside]
   Genes: TGME49_251780 or HSP70 or TGME49_311720

29. 1.0 Sulfate (in) <=> 1.0 Sulfate (out) (TR0000048__mem)
   Sulfate [inside] <-> Sulfate [outside]
   Genes: TGME49_251780 or HSP70 or TGME49_311720

30. 1.0 Deoxyuridine (out) => 1.0 Deoxyuridine (in) (TO0000412__mem)
   Deoxyuridine [outside] -> Deoxyuridine [inside]
   Genes: TGME49_244440 or TGME49_233130

31. 1.0 D-Fructose (out) => 1.0 D-Fructose (in) (TO0000082__mem)
   D-Fructose [outside] -> D-Fructose [inside]
   Genes: GT1

32. 1.0 HCO3- (in) <=> 1.0 HCO3- (out) (TR0000242__mem)
   HCO3- [inside] <-> HCO3- [outside]
   Genes: TGME49_251780 or HSP70 or TGME49_311720

33. 1.0 Citrate (in) + 1.0 Fumarate (out) => 1.0 Fumarate (in) + 1.0 Citrate (out) (TO2903039__mem)
   Fumarate [outside] + Citrate [inside] -> Fumarate [inside] + Citrate [outside]
   Genes: TGME49_249702

34. 1.0 Tetrahydrobiopterin (out) + 1.0 H+ (out) => 1.0 Tetrahydrobiopterin (in) + 1.0 H+ (in) (TO1000233__mem)
   Tetrahydrobiopterin [outside] + H+ [outside] -> H+ [inside] + Tetrahydrobiopterin [inside]
   Genes: TGME49_225140 or TGME49_236020 or TGME49_260220

35. 1.0 Uridine (out) => 1.0 Uridine (in) (TO0000249__mem)
   Uridine [outside] -> Uridine [inside]
   Genes: TGME49_244440 or TGME49_233130

36. 1.0 H2O (in) + 1.0 ATP (in) + 1.0 H+ (in) + 1.0 N-Acylsphingosine (out) => 1.0 N-Acylsphingosine (in) + 1.0 ADP (in) + 1.0 Orthophosphate (in) + 1.0 H+ (out) (TZ3101431__mem)
   H2O [inside] + H+ [inside] + ATP [inside] + N-Acylsphingosine [outside] -> ADP [inside] + H+ [outside] + Orthophosphate [inside] + N-Acylsphingosine [inside]
   Genes: TGME49_224190

37. 1.0 Deoxycytidine (out) => 1.0 Deoxycytidine (in) (TO0000654__mem)
   Deoxycytidine [outside] -> Deoxycytidine [inside]
   Genes: TGME49_244440 or TGME49_233130

38. 1.0 Selenate (in) <=> 1.0 Selenate (out) (TR0003396__mem)
   Selenate [inside] <-> Selenate [outside]
   Genes: TGME49_251780 or HSP70 or TGME49_311720

39. 1.0 NADH (in) + 1.0 NADP+ (in) + 1.0 H+ (out) <=> 1.0 NADPH (in) + 1.0 NAD+ (in) + 1.0 H+ (in) (TR6900007__mem)
   NADP+ [inside] + NADH [inside] + H+ [outside] <-> H+ [inside] + NAD+ [inside] + NADPH [inside]
   Genes: TGME49_318650

40. 1.0 Deoxyguanosine (out) => 1.0 Deoxyguanosine (in) (TO0000277__mem)
   Deoxyguanosine [outside] -> Deoxyguanosine [inside]
   Genes: TGME49_244440 or TGME49_233130

41. 1.0 H2O (in) + 1.0 Sphingomyelin (out) + 1.0 ATP (in) + 1.0 H+ (in) => 1.0 Sphingomyelin (in) + 1.0 ADP (in) + 1.0 Orthophosphate (in) + 1.0 H+ (out) (TZ3101444__mem)
   H2O [inside] + H+ [inside] + ATP [inside] + Sphingomyelin [outside] -> ADP [inside] + H+ [outside] + Sphingomyelin [inside] + Orthophosphate [inside]
   Genes: TGME49_224190

42. 1.0 Deoxyadenosine (out) => 1.0 Deoxyadenosine (in) (TO0000438__mem)
   Deoxyadenosine [outside] -> Deoxyadenosine [inside]
   Genes: TGME49_244440 or TGME49_233130

43. 1.0 Nitrite (in) <=> 1.0 Nitrite (out) (TR0000075__mem)
   Nitrite [inside] <-> Nitrite [outside]
   Genes: TGME49_251780 or HSP70 or TGME49_311720

44. 1.0 beta-D-Glucose (out) => 1.0 beta-D-Glucose (in) (TO0000190__mem)
   beta-D-Glucose [outside] -> beta-D-Glucose [inside]
   Genes: GT1

45. 1.0 Superoxide (in) <=> 1.0 Superoxide (out) (TR0000532__mem)
   Superoxide [inside] <-> Superoxide [outside]
   Genes: TGME49_251780 or HSP70 or TGME49_311720

46. 1.0 Orthophosphate (in) <=> 1.0 Orthophosphate (out) (TR0000009__mem)
   Orthophosphate [inside] <-> Orthophosphate [outside]
   Genes: TGME49_251780 or HSP70 or TGME49_311720

47. 1.0 Hydrogen sulfide (in) <=> 1.0 Hydrogen sulfide (out) (TR0000239__mem)
   Hydrogen sulfide [inside] <-> Hydrogen sulfide [outside]
   Genes: TGME49_251780 or HSP70 or TGME49_311720

48. 1.0 Triphosphate (in) <=> 1.0 Triphosphate (out) (TR0000421__mem)
   Triphosphate [inside] <-> Triphosphate [outside]
   Genes: TGME49_251780 or HSP70 or TGME49_311720

49. 1.0 Xanthosine (out) => 1.0 Xanthosine (in) (TO0001217__mem)
   Xanthosine [outside] -> Xanthosine [inside]
   Genes: TGME49_244440 or TGME49_233130

50. 1.0 H+ (in) + 1.0 4-Aminobutanoate (in) => 1.0 4-Aminobutanoate (out) + 1.0 H+ (out) (TI1000281__mem)
   H+ [inside] + 4-Aminobutanoate [inside] -> H+ [outside] + 4-Aminobutanoate [outside]
   Genes: TGME49_227580

51. 1.0 Thiosulfate (in) <=> 1.0 Thiosulfate (out) (TR0000268__mem)
   Thiosulfate [inside] <-> Thiosulfate [outside]
   Genes: TGME49_251780 or HSP70 or TGME49_311720

52. 1.0 P1,P4-Bis(5'-adenosyl)tetraphosphate (out) => 1.0 P1,P4-Bis(5'-adenosyl)tetraphosphate (in) (TO0000924__mem)
   P1,P4-Bis(5'-adenosyl)tetraphosphate [outside] -> P1,P4-Bis(5'-adenosyl)tetraphosphate [inside]
   Genes: TGME49_244440 or TGME49_233130

53. 1.0 H2O (in) + 1.0 Farnesylcysteine (out) + 1.0 ATP (in) + 1.0 H+ (in) => 1.0 Farnesylcysteine (in) + 1.0 ADP (in) + 1.0 Orthophosphate (in) + 1.0 H+ (out) (TZ3101447__mem)
   H2O [inside] + H+ [inside] + ATP [inside] + Farnesylcysteine [outside] -> ADP [inside] + H+ [outside] + Orthophosphate [inside] + Farnesylcysteine [inside]
   Genes: TGME49_224190

54. 1.0 H2O (in) + 1.0 ATP (in) + 1.0 5(S)-HPETE (in) => 1.0 ADP (in) + 1.0 Orthophosphate (in) + 1.0 5(S)-HPETE (out) (TI3000596__mem)
   H2O [inside] + ATP [inside] + 5(S)-HPETE [inside] -> 5(S)-HPETE [outside] + ADP [inside] + Orthophosphate [inside]
   Genes: TGME49_239020 or ABCB1

55. 1.0 H2O (in) + 1.0 ATP (in) + 1.0 5(S)-HPETE (out) => 1.0 ADP (in) + 1.0 Orthophosphate (in) + 1.0 5(S)-HPETE (in) (TO3000952__mem)
   H2O [inside] + 5(S)-HPETE [outside] + ATP [inside] -> ADP [inside] + Orthophosphate [inside] + 5(S)-HPETE [inside]
   Genes: TGME49_239020 or ABCB1

56. 1.0 H2O (in) + 1.0 10-Deoxymethynolide (out) + 1.0 ATP (in) => 1.0 10-Deoxymethynolide (in) + 1.0 ADP (in) + 1.0 Orthophosphate (in) (TO3001516__mem)
   H2O [inside] + 10-Deoxymethynolide [outside] + ATP [inside] -> ADP [inside] + Orthophosphate [inside] + 10-Deoxymethynolide [inside]
   Genes: TGME49_239020 or ABCB1

57. 1.0 H2O (in) + 1.0 10-Deoxymethynolide (in) + 1.0 ATP (in) => 1.0 10-Deoxymethynolide (out) + 1.0 ADP (in) + 1.0 Orthophosphate (in) (TI3000857__mem)
   H2O [inside] + ATP [inside] + 10-Deoxymethynolide [inside] -> 10-Deoxymethynolide [outside] + ADP [inside] + Orthophosphate [inside]
   Genes: TGME49_239020 or ABCB1

58. 1.0 H2O (in) + 1.0 1-Organyl-2-lyso-sn-glycero-3-phosphocholine (out) + 1.0 ATP (in) => 1.0 ADP (in) + 1.0 Orthophosphate (in) + 1.0 1-Organyl-2-lyso-sn-glycero-3-phosphocholine (in) (TO3001136__mem)
   H2O [inside] + 1-Organyl-2-lyso-sn-glycero-3-phosphocholine [outside] + ATP [inside] -> ADP [inside] + Orthophosphate [inside] + 1-Organyl-2-lyso-sn-glycero-3-phosphocholine [inside]
   Genes: TGME49_239020 or ABCB1

59. 1.0 H2O (in) + 1.0 ATP (in) + 1.0 1-Organyl-2-lyso-sn-glycero-3-phosphocholine (in) => 1.0 1-Organyl-2-lyso-sn-glycero-3-phosphocholine (out) + 1.0 ADP (in) + 1.0 Orthophosphate (in) (TI3000287__mem)
   H2O [inside] + ATP [inside] + 1-Organyl-2-lyso-sn-glycero-3-phosphocholine [inside] -> 1-Organyl-2-lyso-sn-glycero-3-phosphocholine [outside] + ADP [inside] + Orthophosphate [inside]
   Genes: TGME49_239020 or ABCB1

60. 1.0 H2O (in) + 1.0 ATP (in) + 1.0 Homocarnosine (in) => 1.0 Homocarnosine (out) + 1.0 ADP (in) + 1.0 Orthophosphate (in) (TI3000239__mem)
   H2O [inside] + Homocarnosine [inside] + ATP [inside] -> ADP [inside] + Homocarnosine [outside] + Orthophosphate [inside]
   Genes: TGME49_239020 or ABCB1

61. 1.0 H2O (in) + 1.0 Homocarnosine (out) + 1.0 ATP (in) => 1.0 ADP (in) + 1.0 Orthophosphate (in) + 1.0 Homocarnosine (in) (TO3001801__mem)
   H2O [inside] + ATP [inside] + Homocarnosine [outside] -> Homocarnosine [inside] + ADP [inside] + Orthophosphate [inside]
   Genes: TGME49_239020 or ABCB1

62. 1.0 Homocarnosine (in) => 1.0 Homocarnosine (out) (TI0000657__mem)
   Homocarnosine [inside] -> Homocarnosine [outside]
   Genes: TGME49_215940

63. 1.0 Homocarnosine (out) => 1.0 Homocarnosine (in) (TO0000657__mem)
   Homocarnosine [outside] -> Homocarnosine [inside]
   Genes: TGME49_215940

64. 1.0 H2O (in) + 1.0 2-Acetyl-1-alkyl-sn-glycero-3-phosphocholine (out) + 1.0 ATP (in) => 1.0 2-Acetyl-1-alkyl-sn-glycero-3-phosphocholine (in) + 1.0 ADP (in) + 1.0 Orthophosphate (in) (TO3001137__mem)
   H2O [inside] + ATP [inside] + 2-Acetyl-1-alkyl-sn-glycero-3-phosphocholine [outside] -> 2-Acetyl-1-alkyl-sn-glycero-3-phosphocholine [inside] + ADP [inside] + Orthophosphate [inside]
   Genes: TGME49_239020 or ABCB1

65. 1.0 H2O (in) + 1.0 2-Acetyl-1-alkyl-sn-glycero-3-phosphocholine (in) + 1.0 ATP (in) => 1.0 2-Acetyl-1-alkyl-sn-glycero-3-phosphocholine (out) + 1.0 ADP (in) + 1.0 Orthophosphate (in) (TI3000288__mem)
   H2O [inside] + 2-Acetyl-1-alkyl-sn-glycero-3-phosphocholine [inside] + ATP [inside] -> ADP [inside] + 2-Acetyl-1-alkyl-sn-glycero-3-phosphocholine [outside] + Orthophosphate [inside]
   Genes: TGME49_239020 or ABCB1

66. 1.0 H2O (in) + 1.0 ATP (in) + 1.0 (9Z,15Z)-(13S)-12,13-Epoxyoctadeca-9,11,15-trienoic acid (out) => 1.0 (9Z,15Z)-(13S)-12,13-Epoxyoctadeca-9,11,15-trienoic acid (in) + 1.0 ADP (in) + 1.0 Orthophosphate (in) (TO3000837__mem)
   H2O [inside] + ATP [inside] + (9Z,15Z)-(13S)-12,13-Epoxyoctadeca-9,11,15-trienoic acid [outside] -> ADP [inside] + Orthophosphate [inside] + (9Z,15Z)-(13S)-12,13-Epoxyoctadeca-9,11,15-trienoic acid [inside]
   Genes: TGME49_239020 or ABCB1

67. 1.0 H2O (in) + 1.0 (9Z,15Z)-(13S)-12,13-Epoxyoctadeca-9,11,15-trienoic acid (in) + 1.0 ATP (in) => 1.0 ADP (in) + 1.0 (9Z,15Z)-(13S)-12,13-Epoxyoctadeca-9,11,15-trienoic acid (out) + 1.0 Orthophosphate (in) (TI3000482__mem)
   H2O [inside] + ATP [inside] + (9Z,15Z)-(13S)-12,13-Epoxyoctadeca-9,11,15-trienoic acid [inside] -> ADP [inside] + (9Z,15Z)-(13S)-12,13-Epoxyoctadeca-9,11,15-trienoic acid [outside] + Orthophosphate [inside]
   Genes: TGME49_239020 or ABCB1

68. 1.0 H2O (in) + 1.0 Penicillin (out) + 1.0 ATP (in) => 1.0 Penicillin (in) + 1.0 ADP (in) + 1.0 Orthophosphate (in) (TO3001631__mem)
   H2O [inside] + Penicillin [outside] + ATP [inside] -> ADP [inside] + Orthophosphate [inside] + Penicillin [inside]
   Genes: TGME49_239020 or ABCB1

69. 1.0 H2O (in) + 1.0 Penicillin (in) + 1.0 ATP (in) => 1.0 Penicillin (out) + 1.0 ADP (in) + 1.0 Orthophosphate (in) (TI3000968__mem)
   H2O [inside] + ATP [inside] + Penicillin [inside] -> Penicillin [outside] + ADP [inside] + Orthophosphate [inside]
   Genes: TGME49_239020 or ABCB1

70. 1.0 H2O (in) + 1.0 ATP (in) + 1.0 alpha-Hydroxy fatty acid (in) => 1.0 ADP (in) + 1.0 Orthophosphate (in) + 1.0 alpha-Hydroxy fatty acid (out) (TI3000667__mem)
   H2O [inside] + ATP [inside] + alpha-Hydroxy fatty acid [inside] -> ADP [inside] + Orthophosphate [inside] + alpha-Hydroxy fatty acid [outside]
   Genes: TGME49_239020 or ABCB1

71. 1.0 H2O (in) + 1.0 ATP (in) + 1.0 alpha-Hydroxy fatty acid (out) => 1.0 ADP (in) + 1.0 Orthophosphate (in) + 1.0 alpha-Hydroxy fatty acid (in) (TO3001026__mem)
   H2O [inside] + ATP [inside] + alpha-Hydroxy fatty acid [outside] -> ADP [inside] + Orthophosphate [inside] + alpha-Hydroxy fatty acid [inside]
   Genes: TGME49_239020 or ABCB1

72. 1.0 H2O (in) + 1.0 ATP (in) + 1.0 Octanoic acid (in) => 1.0 ADP (in) + 1.0 Orthophosphate (in) + 1.0 Octanoic acid (out) (TI3000506__mem)
   H2O [inside] + ATP [inside] + Octanoic acid [inside] -> ADP [inside] + Octanoic acid [outside] + Orthophosphate [inside]
   Genes: TGME49_239020 or ABCB1

73. 1.0 H2O (in) + 1.0 ATP (in) + 1.0 Octanoic acid (out) => 1.0 ADP (in) + 1.0 Orthophosphate (in) + 1.0 Octanoic acid (in) (TO3000860__mem)
   H2O [inside] + ATP [inside] + Octanoic acid [outside] -> ADP [inside] + Octanoic acid [inside] + Orthophosphate [inside]
   Genes: TGME49_239020 or ABCB1

74. 1.0 Fe2+ (out) => 1.0 Fe2+ (in) (TO0000021__mem)
   Fe2+ [outside] -> Fe2+ [inside]
   Genes: TGME49_203030

75. 1.0 Fe2+ (in) <=> 1.0 Fe2+ (out) (TR0000021__mem)
   Fe2+ [inside] <-> Fe2+ [outside]
   Genes: TGME49_251780 or HSP70 or TGME49_311720

76. 1.0 Carnosine (out) => 1.0 Carnosine (in) (TO0000310__mem)
   Carnosine [outside] -> Carnosine [inside]
   Genes: TGME49_215940

77. 1.0 Carnosine (in) => 1.0 Carnosine (out) (TI0000310__mem)
   Carnosine [inside] -> Carnosine [outside]
   Genes: TGME49_215940

78. 1.0 H2O (in) + 1.0 Carnosine (out) + 1.0 ATP (in) => 1.0 Carnosine (in) + 1.0 ADP (in) + 1.0 Orthophosphate (in) (TO3001771__mem)
   H2O [inside] + ATP [inside] + Carnosine [outside] -> Carnosine [inside] + ADP [inside] + Orthophosphate [inside]
   Genes: TGME49_239020 or ABCB1

79. 1.0 H2O (in) + 1.0 Carnosine (in) + 1.0 ATP (in) => 1.0 Carnosine (out) + 1.0 ADP (in) + 1.0 Orthophosphate (in) (TI3000208__mem)
   H2O [inside] + Carnosine [inside] + ATP [inside] -> ADP [inside] + Orthophosphate [inside] + Carnosine [outside]
   Genes: TGME49_239020 or ABCB1

80. 1.0 H2O (in) + 1.0 ATP (in) + 1.0 Hexadecanoic acid (in) => 1.0 Hexadecanoic acid (out) + 1.0 ADP (in) + 1.0 Orthophosphate (in) (TI3000590__mem)
   H2O [inside] + ATP [inside] + Hexadecanoic acid [inside] -> ADP [inside] + Orthophosphate [inside] + Hexadecanoic acid [outside]
   Genes: TGME49_239020 or ABCB1

81. 1.0 H2O (in) + 1.0 Hexadecanoic acid (out) + 1.0 ATP (in) => 1.0 Hexadecanoic acid (in) + 1.0 ADP (in) + 1.0 Orthophosphate (in) (TO3000946__mem)
   H2O [inside] + ATP [inside] + Hexadecanoic acid [outside] -> ADP [inside] + Orthophosphate [inside] + Hexadecanoic acid [inside]
   Genes: TGME49_239020 or ABCB1

82. 1.0 Fumarate (out) + 1.0 Succinate (in) => 1.0 Fumarate (in) + 1.0 Succinate (out) (TI2903796__mem)
   Succinate [inside] + Fumarate [outside] -> Succinate [outside] + Fumarate [inside]
   Genes: TGME49_249702

83. 1.0 Citrate (in) + 1.0 Succinate (out) => 1.0 Succinate (in) + 1.0 Citrate (out) (TO2903038__mem)
   Succinate [outside] + Citrate [inside] -> Succinate [inside] + Citrate [outside]
   Genes: TGME49_249702

84. 1.0 Farnesoic acid (in) + 1.0 H2O (in) + 1.0 ATP (in) => 1.0 Farnesoic acid (out) + 1.0 ADP (in) + 1.0 Orthophosphate (in) (TI3000562__mem)
   H2O [inside] + ATP [inside] + Farnesoic acid [inside] -> ADP [inside] + Orthophosphate [inside] + Farnesoic acid [outside]
   Genes: TGME49_239020 or ABCB1

85. 1.0 H2O (in) + 1.0 Farnesoic acid (out) + 1.0 ATP (in) => 1.0 Farnesoic acid (in) + 1.0 ADP (in) + 1.0 Orthophosphate (in) (TO3000918__mem)
   H2O [inside] + ATP [inside] + Farnesoic acid [outside] -> ADP [inside] + Farnesoic acid [inside] + Orthophosphate [inside]
   Genes: TGME49_239020 or ABCB1

86. 1.0 H2O (in) + 1.0 beta-Alanyl-N(pi)-methyl-L-histidine (in) + 1.0 ATP (in) => 1.0 ADP (in) + 1.0 Orthophosphate (in) + 1.0 beta-Alanyl-N(pi)-methyl-L-histidine (out) (TI3000175__mem)
   H2O [inside] + ATP [inside] + beta-Alanyl-N(pi)-methyl-L-histidine [inside] -> beta-Alanyl-N(pi)-methyl-L-histidine [outside] + ADP [inside] + Orthophosphate [inside]
   Genes: TGME49_239020 or ABCB1

87. 1.0 beta-Alanyl-N(pi)-methyl-L-histidine (out) => 1.0 beta-Alanyl-N(pi)-methyl-L-histidine (in) (TO0000926__mem)
   beta-Alanyl-N(pi)-methyl-L-histidine [outside] -> beta-Alanyl-N(pi)-methyl-L-histidine [inside]
   Genes: TGME49_215940

88. 1.0 beta-Alanyl-N(pi)-methyl-L-histidine (in) => 1.0 beta-Alanyl-N(pi)-methyl-L-histidine (out) (TI0000926__mem)
   beta-Alanyl-N(pi)-methyl-L-histidine [inside] -> beta-Alanyl-N(pi)-methyl-L-histidine [outside]
   Genes: TGME49_215940

89. 1.0 H2O (in) + 1.0 ATP (in) + 1.0 beta-Alanyl-N(pi)-methyl-L-histidine (out) => 1.0 beta-Alanyl-N(pi)-methyl-L-histidine (in) + 1.0 ADP (in) + 1.0 Orthophosphate (in) (TO3001740__mem)
   H2O [inside] + beta-Alanyl-N(pi)-methyl-L-histidine [outside] + ATP [inside] -> ADP [inside] + Orthophosphate [inside] + beta-Alanyl-N(pi)-methyl-L-histidine [inside]
   Genes: TGME49_239020 or ABCB1

90. 1.0 H2O (in) + 1.0 Steryl ester (in) + 1.0 ATP (in) => 1.0 Steryl ester (out) + 1.0 ADP (in) + 1.0 Orthophosphate (in) (TI3001056__mem)
   H2O [inside] + ATP [inside] + Steryl ester [inside] -> ADP [inside] + Steryl ester [outside] + Orthophosphate [inside]
   Genes: TGME49_239020 or ABCB1

91. 1.0 H2O (in) + 1.0 ATP (in) + 1.0 Steryl ester (out) => 1.0 Steryl ester (in) + 1.0 ADP (in) + 1.0 Orthophosphate (in) (TO3000387__mem)
   H2O [inside] + ATP [inside] + Steryl ester [outside] -> ADP [inside] + Steryl ester [inside] + Orthophosphate [inside]
   Genes: TGME49_239020 or ABCB1

92. 1.0 H2O (in) + 1.0 ATP (in) + 1.0 (9Z,12Z,15Z)-Octadecatrienoic acid (in) => 1.0 ADP (in) + 1.0 (9Z,12Z,15Z)-Octadecatrienoic acid (out) + 1.0 Orthophosphate (in) (TI3000642__mem)
   H2O [inside] + (9Z,12Z,15Z)-Octadecatrienoic acid [inside] + ATP [inside] -> ADP [inside] + (9Z,12Z,15Z)-Octadecatrienoic acid [outside] + Orthophosphate [inside]
   Genes: TGME49_239020 or ABCB1

93. 1.0 H2O (in) + 1.0 ATP (in) + 1.0 (9Z,12Z,15Z)-Octadecatrienoic acid (out) => 1.0 (9Z,12Z,15Z)-Octadecatrienoic acid (in) + 1.0 ADP (in) + 1.0 Orthophosphate (in) (TO3001001__mem)
   H2O [inside] + ATP [inside] + (9Z,12Z,15Z)-Octadecatrienoic acid [outside] -> (9Z,12Z,15Z)-Octadecatrienoic acid [inside] + ADP [inside] + Orthophosphate [inside]
   Genes: TGME49_239020 or ABCB1

94. 1.0 H2O (in) + 1.0 ATP (in) + 1.0 Indole-3-acetate (out) => 1.0 ADP (in) + 1.0 Indole-3-acetate (in) + 1.0 Orthophosphate (in) (TO3001987__mem)
   H2O [inside] + ATP [inside] + Indole-3-acetate [outside] -> ADP [inside] + Orthophosphate [inside] + Indole-3-acetate [inside]
   Genes: TGME49_239020 or ABCB1

95. 1.0 H2O (in) + 1.0 ATP (in) + 1.0 Indole-3-acetate (in) => 1.0 ADP (in) + 1.0 Orthophosphate (in) + 1.0 Indole-3-acetate (out) (TI3001509__mem)
   H2O [inside] + ATP [inside] + Indole-3-acetate [inside] -> ADP [inside] + Orthophosphate [inside] + Indole-3-acetate [outside]
   Genes: TGME49_239020 or ABCB1

96. 1.0 H2O (in) + 1.0 gamma-L-Glutamyl-L-cysteine (in) + 1.0 ATP (in) => 1.0 gamma-L-Glutamyl-L-cysteine (out) + 1.0 ADP (in) + 1.0 Orthophosphate (in) (TI3000207__mem)
   H2O [inside] + gamma-L-Glutamyl-L-cysteine [inside] + ATP [inside] -> gamma-L-Glutamyl-L-cysteine [outside] + ADP [inside] + Orthophosphate [inside]
   Genes: TGME49_239020 or ABCB1

97. 1.0 gamma-L-Glutamyl-L-cysteine (out) => 1.0 gamma-L-Glutamyl-L-cysteine (in) (TO0000506__mem)
   gamma-L-Glutamyl-L-cysteine [outside] -> gamma-L-Glutamyl-L-cysteine [inside]
   Genes: TGME49_215940

98. 1.0 gamma-L-Glutamyl-L-cysteine (in) => 1.0 gamma-L-Glutamyl-L-cysteine (out) (TI0000506__mem)
   gamma-L-Glutamyl-L-cysteine [inside] -> gamma-L-Glutamyl-L-cysteine [outside]
   Genes: TGME49_215940

99. 1.0 H2O (in) + 1.0 gamma-L-Glutamyl-L-cysteine (out) + 1.0 ATP (in) => 1.0 gamma-L-Glutamyl-L-cysteine (in) + 1.0 ADP (in) + 1.0 Orthophosphate (in) (TO3001770__mem)
   H2O [inside] + gamma-L-Glutamyl-L-cysteine [outside] + ATP [inside] -> ADP [inside] + gamma-L-Glutamyl-L-cysteine [inside] + Orthophosphate [inside]
   Genes: TGME49_239020 or ABCB1

100. 1.0 Acetyl-CoA (in) => 1.0 Acetyl-CoA (out) (TI0000022__mem)
   Acetyl-CoA [inside] -> Acetyl-CoA [outside]
   Genes: TGME49_215940

101. 1.0 Acetyl-CoA (out) => 1.0 Acetyl-CoA (in) (TO0000022__mem)
   Acetyl-CoA [outside] -> Acetyl-CoA [inside]
   Genes: TGME49_215940

102. 1.0 H2O (in) + 1.0 Sterol (out) + 1.0 ATP (in) => 1.0 ADP (in) + 1.0 Orthophosphate (in) + 1.0 Sterol (in) (TO3000570__mem)
   H2O [inside] + ATP [inside] + Sterol [outside] -> ADP [inside] + Orthophosphate [inside] + Sterol [inside]
   Genes: TGME49_239020 or ABCB1

103. 1.0 H2O (in) + 1.0 ATP (in) + 1.0 Sterol (in) => 1.0 Sterol (out) + 1.0 ADP (in) + 1.0 Orthophosphate (in) (TI3001238__mem)
   H2O [inside] + ATP [inside] + Sterol [inside] -> ADP [inside] + Orthophosphate [inside] + Sterol [outside]
   Genes: TGME49_239020 or ABCB1

104. 1.0 H2O (in) + 1.0 ATP (in) + 1.0 1-Radyl-2-acyl-sn-glycero-3-phosphocholine (in) => 1.0 ADP (in) + 1.0 Orthophosphate (in) + 1.0 1-Radyl-2-acyl-sn-glycero-3-phosphocholine (out) (TI3000275__mem)
   H2O [inside] + ATP [inside] + 1-Radyl-2-acyl-sn-glycero-3-phosphocholine [inside] -> ADP [inside] + 1-Radyl-2-acyl-sn-glycero-3-phosphocholine [outside] + Orthophosphate [inside]
   Genes: TGME49_239020 or ABCB1

105. 1.0 H2O (in) + 1.0 ATP (in) + 1.0 1-Radyl-2-acyl-sn-glycero-3-phosphocholine (out) => 1.0 ADP (in) + 1.0 Orthophosphate (in) + 1.0 1-Radyl-2-acyl-sn-glycero-3-phosphocholine (in) (TO3001124__mem)
   H2O [inside] + ATP [inside] + 1-Radyl-2-acyl-sn-glycero-3-phosphocholine [outside] -> ADP [inside] + 1-Radyl-2-acyl-sn-glycero-3-phosphocholine [inside] + Orthophosphate [inside]
   Genes: TGME49_239020 or ABCB1

106. 1.0 H2O (in) + 1.0 ATP (in) + 1.0 Phytanate (out) => 1.0 Phytanate (in) + 1.0 ADP (in) + 1.0 Orthophosphate (in) (TO3001009__mem)
   H2O [inside] + ATP [inside] + Phytanate [outside] -> Phytanate [inside] + ADP [inside] + Orthophosphate [inside]
   Genes: TGME49_239020 or ABCB1

107. 1.0 H2O (in) + 1.0 Phytanate (in) + 1.0 ATP (in) => 1.0 ADP (in) + 1.0 Orthophosphate (in) + 1.0 Phytanate (out) (TI3000650__mem)
   H2O [inside] + Phytanate [inside] + ATP [inside] -> ADP [inside] + Phytanate [outside] + Orthophosphate [inside]
   Genes: TGME49_239020 or ABCB1

108. 1.0 H2O (in) + 1.0 ATP (in) + 1.0 Phosphatidylethanolamine (out) => 1.0 ADP (in) + 1.0 Orthophosphate (in) + 1.0 Phosphatidylethanolamine (in) (TO3001131__mem)
   H2O [inside] + Phosphatidylethanolamine [outside] + ATP [inside] -> Phosphatidylethanolamine [inside] + ADP [inside] + Orthophosphate [inside]
   Genes: TGME49_239020 or ABCB1

109. 1.0 H2O (in) + 1.0 ATP (in) + 1.0 Phosphatidylethanolamine (in) => 1.0 ADP (in) + 1.0 Orthophosphate (in) + 1.0 Phosphatidylethanolamine (out) (TI3000282__mem)
   H2O [inside] + Phosphatidylethanolamine [inside] + ATP [inside] -> Phosphatidylethanolamine [outside] + ADP [inside] + Orthophosphate [inside]
   Genes: TGME49_239020 or ABCB1

110. 1.0 H2O (in) + 1.0 Phosphatidylcholine (out) + 1.0 ATP (in) => 1.0 Phosphatidylcholine (in) + 1.0 ADP (in) + 1.0 Orthophosphate (in) (TO3001127__mem)
   H2O [inside] + ATP [inside] + Phosphatidylcholine [outside] -> ADP [inside] + Orthophosphate [inside] + Phosphatidylcholine [inside]
   Genes: TGME49_239020 or ABCB1

111. 1.0 Phosphatidylcholine (in) + 1.0 H2O (in) + 1.0 ATP (in) => 1.0 Phosphatidylcholine (out) + 1.0 ADP (in) + 1.0 Orthophosphate (in) (TI3000278__mem)
   H2O [inside] + ATP [inside] + Phosphatidylcholine [inside] -> ADP [inside] + Orthophosphate [inside] + Phosphatidylcholine [outside]
   Genes: TGME49_239020 or ABCB1

112. 1.0 H2O (in) + 1.0 ATP (in) + 1.0 Dehydroepiandrosterone (out) => 1.0 ADP (in) + 1.0 Orthophosphate (in) + 1.0 Dehydroepiandrosterone (in) (TO3000622__mem)
   H2O [inside] + ATP [inside] + Dehydroepiandrosterone [outside] -> ADP [inside] + Orthophosphate [inside] + Dehydroepiandrosterone [inside]
   Genes: TGME49_239020 or ABCB1

113. 1.0 H2O (in) + 1.0 ATP (in) + 1.0 Dehydroepiandrosterone (in) => 1.0 ADP (in) + 1.0 Orthophosphate (in) + 1.0 Dehydroepiandrosterone (out) (TI3001289__mem)
   H2O [inside] + ATP [inside] + Dehydroepiandrosterone [inside] -> ADP [inside] + Dehydroepiandrosterone [outside] + Orthophosphate [inside]
   Genes: TGME49_239020 or ABCB1

114. 1.0 H2O (in) + 1.0 ATP (in) + 1.0 Acetyl adenylate (out) => 1.0 Acetyl adenylate (in) + 1.0 ADP (in) + 1.0 Orthophosphate (in) (TO3000891__mem)
   H2O [inside] + Acetyl adenylate [outside] + ATP [inside] -> ADP [inside] + Acetyl adenylate [inside] + Orthophosphate [inside]
   Genes: TGME49_239020 or ABCB1

115. 1.0 H2O (in) + 1.0 ATP (in) + 1.0 Acetyl adenylate (in) => 1.0 ADP (in) + 1.0 Orthophosphate (in) + 1.0 Acetyl adenylate (out) (TI3000535__mem)
   H2O [inside] + ATP [inside] + Acetyl adenylate [inside] -> ADP [inside] + Acetyl adenylate [outside] + Orthophosphate [inside]
   Genes: TGME49_239020 or ABCB1

116. 2.0 Hydrochloric acid (in) + 1.0 H+ (out) <=> 1.0 H+ (in) + 2.0 Hydrochloric acid (out) (TZ2900007__mem)
   H+ [outside] + 2 Hydrochloric acid [inside] <-> H+ [inside] + 2 Hydrochloric acid [outside]
   Genes: TGME49_265500 or TGME49_290330

117. 1.0 Hydrochloric acid (out) => 1.0 Hydrochloric acid (in) (TO0000099__mem)
   Hydrochloric acid [outside] -> Hydrochloric acid [inside]
   Genes: TGME49_254120

118. 1.0 Hydrochloric acid (in) <=> 1.0 Hydrochloric acid (out) (TR0000099__mem)
   Hydrochloric acid [inside] <-> Hydrochloric acid [outside]
   Genes: TGME49_251780 or HSP70 or TGME49_311720

119. 1.0 Linoleate (out) + 1.0 H2O (in) + 1.0 ATP (in) => 1.0 Linoleate (in) + 1.0 ADP (in) + 1.0 Orthophosphate (in) (TO3000955__mem)
   H2O [inside] + ATP [inside] + Linoleate [outside] -> ADP [inside] + Orthophosphate [inside] + Linoleate [inside]
   Genes: TGME49_239020 or ABCB1

120. 1.0 H2O (in) + 1.0 Linoleate (in) + 1.0 ATP (in) => 1.0 Linoleate (out) + 1.0 ADP (in) + 1.0 Orthophosphate (in) (TI3000599__mem)
   H2O [inside] + ATP [inside] + Linoleate [inside] -> ADP [inside] + Linoleate [outside] + Orthophosphate [inside]
   Genes: TGME49_239020 or ABCB1

121. 1.0 H2O (in) + 1.0 ATP (in) + 1.0 Phosphatidate (in) => 1.0 ADP (in) + 1.0 Orthophosphate (in) + 1.0 Phosphatidate (out) (TI3000277__mem)
   H2O [inside] + Phosphatidate [inside] + ATP [inside] -> Phosphatidate [outside] + ADP [inside] + Orthophosphate [inside]
   Genes: TGME49_239020 or ABCB1

122. 1.0 H2O (in) + 1.0 ATP (in) + 1.0 Phosphatidate (out) => 1.0 ADP (in) + 1.0 Phosphatidate (in) + 1.0 Orthophosphate (in) (TO3001126__mem)
   H2O [inside] + Phosphatidate [outside] + ATP [inside] -> ADP [inside] + Phosphatidate [inside] + Orthophosphate [inside]
   Genes: TGME49_239020 or ABCB1

123. 1.0 H2O (in) + 1.0 Propionyladenylate (out) + 1.0 ATP (in) => 1.0 Propionyladenylate (in) + 1.0 ADP (in) + 1.0 Orthophosphate (in) (TO3000874__mem)
   H2O [inside] + ATP [inside] + Propionyladenylate [outside] -> ADP [inside] + Propionyladenylate [inside] + Orthophosphate [inside]
   Genes: TGME49_239020 or ABCB1

124. 1.0 H2O (in) + 1.0 Propionyladenylate (in) + 1.0 ATP (in) => 1.0 Propionyladenylate (out) + 1.0 ADP (in) + 1.0 Orthophosphate (in) (TI3000518__mem)
   H2O [inside] + Propionyladenylate [inside] + ATP [inside] -> ADP [inside] + Orthophosphate [inside] + Propionyladenylate [outside]
   Genes: TGME49_239020 or ABCB1

125. 1.0 Cys-Gly (out) => 1.0 Cys-Gly (in) (TO0001017__mem)
   Cys-Gly [outside] -> Cys-Gly [inside]
   Genes: TGME49_215940

126. 1.0 H2O (in) + 1.0 Cys-Gly (in) + 1.0 ATP (in) => 1.0 Cys-Gly (out) + 1.0 ADP (in) + 1.0 Orthophosphate (in) (TI3000243__mem)
   H2O [inside] + ATP [inside] + Cys-Gly [inside] -> ADP [inside] + Orthophosphate [inside] + Cys-Gly [outside]
   Genes: TGME49_239020 or ABCB1

127. 1.0 H2O (in) + 1.0 Cys-Gly (out) + 1.0 ATP (in) => 1.0 Cys-Gly (in) + 1.0 ADP (in) + 1.0 Orthophosphate (in) (TO3001805__mem)
   H2O [inside] + ATP [inside] + Cys-Gly [outside] -> ADP [inside] + Cys-Gly [inside] + Orthophosphate [inside]
   Genes: TGME49_239020 or ABCB1

128. 1.0 Cys-Gly (in) => 1.0 Cys-Gly (out) (TI0001017__mem)
   Cys-Gly [inside] -> Cys-Gly [outside]
   Genes: TGME49_215940

129. 1.0 H2O (in) + 1.0 15(S)-HPETE (in) + 1.0 ATP (in) => 1.0 15(S)-HPETE (out) + 1.0 ADP (in) + 1.0 Orthophosphate (in) (TI3000479__mem)
   H2O [inside] + ATP [inside] + 15(S)-HPETE [inside] -> ADP [inside] + 15(S)-HPETE [outside] + Orthophosphate [inside]
   Genes: TGME49_239020 or ABCB1

130. 1.0 H2O (in) + 1.0 ATP (in) + 1.0 15(S)-HPETE (out) => 1.0 15(S)-HPETE (in) + 1.0 ADP (in) + 1.0 Orthophosphate (in) (TO3000834__mem)
   H2O [inside] + ATP [inside] + 15(S)-HPETE [outside] -> ADP [inside] + Orthophosphate [inside] + 15(S)-HPETE [inside]
   Genes: TGME49_239020 or ABCB1

131. 1.0 H2O (in) + 1.0 Phosphatidylserine (in) + 1.0 ATP (in) => 1.0 Phosphatidylserine (out) + 1.0 ADP (in) + 1.0 Orthophosphate (in) (TI3000293__mem)
   H2O [inside] + ATP [inside] + Phosphatidylserine [inside] -> ADP [inside] + Phosphatidylserine [outside] + Orthophosphate [inside]
   Genes: TGME49_239020 or ABCB1

132. 1.0 H2O (in) + 1.0 Phosphatidylserine (out) + 1.0 ATP (in) => 1.0 Phosphatidylserine (in) + 1.0 ADP (in) + 1.0 Orthophosphate (in) (TO3001142__mem)
   H2O [inside] + Phosphatidylserine [outside] + ATP [inside] -> ADP [inside] + Phosphatidylserine [inside] + Orthophosphate [inside]
   Genes: TGME49_239020 or ABCB1

133. 1.0 H2O (in) + 1.0 1-Alkyl-2-acylglycerophosphoethanolamine (out) + 1.0 ATP (in) => 1.0 1-Alkyl-2-acylglycerophosphoethanolamine (in) + 1.0 ADP (in) + 1.0 Orthophosphate (in) (TO3001143__mem)
   H2O [inside] + ATP [inside] + 1-Alkyl-2-acylglycerophosphoethanolamine [outside] -> ADP [inside] + Orthophosphate [inside] + 1-Alkyl-2-acylglycerophosphoethanolamine [inside]
   Genes: TGME49_239020 or ABCB1

134. 1.0 H2O (in) + 1.0 1-Alkyl-2-acylglycerophosphoethanolamine (in) + 1.0 ATP (in) => 1.0 1-Alkyl-2-acylglycerophosphoethanolamine (out) + 1.0 ADP (in) + 1.0 Orthophosphate (in) (TI3000294__mem)
   H2O [inside] + ATP [inside] + 1-Alkyl-2-acylglycerophosphoethanolamine [inside] -> ADP [inside] + 1-Alkyl-2-acylglycerophosphoethanolamine [outside] + Orthophosphate [inside]
   Genes: TGME49_239020 or ABCB1

135. 1.0 H2O (in) + 1.0 Arachidonate (out) + 1.0 ATP (in) => 1.0 Arachidonate (in) + 1.0 ADP (in) + 1.0 Orthophosphate (in) (TO3000847__mem)
   H2O [inside] + ATP [inside] + Arachidonate [outside] -> ADP [inside] + Arachidonate [inside] + Orthophosphate [inside]
   Genes: TGME49_239020 or ABCB1

136. 1.0 H2O (in) + 1.0 Arachidonate (in) + 1.0 ATP (in) => 1.0 Arachidonate (out) + 1.0 ADP (in) + 1.0 Orthophosphate (in) (TI3000493__mem)
   H2O [inside] + ATP [inside] + Arachidonate [inside] -> ADP [inside] + Arachidonate [outside] + Orthophosphate [inside]
   Genes: TGME49_239020 or ABCB1

137. 1.0 H2O (in) + 1.0 Histamine (in) + 1.0 ATP (in) => 1.0 Histamine (out) + 1.0 ADP (in) + 1.0 Orthophosphate (in) (TI3001655__mem)
   H2O [inside] + ATP [inside] + Histamine [inside] -> ADP [inside] + Histamine [outside] + Orthophosphate [inside]
   Genes: TGME49_239020 or ABCB1

138. 1.0 H2O (in) + 1.0 Histamine (out) + 1.0 ATP (in) => 1.0 Histamine (in) + 1.0 ADP (in) + 1.0 Orthophosphate (in) (TO3002023__mem)
   H2O [inside] + ATP [inside] + Histamine [outside] -> ADP [inside] + Histamine [inside] + Orthophosphate [inside]
   Genes: TGME49_239020 or ABCB1